A KEGG organism pathway
Organism: Onychostruthus taczanowskii (white-rumped snowfinch) (Eukaryotes > Animals > Birds > Passeriformes)
Genes are placed on KEGG's reference pathway by orthology. The organism may not use every step.

## Reaction sequence 1
(1) beta-D-Glucose 6-phosphate <=> D-Glucono-1,5-lactone 6-phosphate. beta-D-Glucose 6-phosphate + NADP+ <=> D-Glucono-1,5-lactone 6-phosphate + NADPH + H+ (R02736, EC 1.1.1.363, 1.1.1.49). Catalysed by glucose-6-phosphate 1-dehydrogenase: G6PD (121337220). Alternatively: beta-D-Glucose 6-phosphate + NAD+ <=> D-Glucono-1,5-lactone 6-phosphate + NADH + H+ (R10907, EC 1.1.1.363). Catalysed by glucose-6-phosphate 1-dehydrogenase: G6PD.
(2) D-Glucono-1,5-lactone 6-phosphate <=> 6-Phospho-D-gluconate. D-Glucono-1,5-lactone 6-phosphate + H2O <=> 6-Phospho-D-gluconate (R02035, EC 3.1.1.31). Catalysed by hexose-6-phosphate dehydrogenase: H6PD (121344088).
(3) 6-Phospho-D-gluconate <=> D-Ribulose 5-phosphate. 6-Phospho-D-gluconate + NADP+ <=> D-Ribulose 5-phosphate + CO2 + NADPH + H+ (R01528, EC 1.1.1.44). Catalysed by 6-phosphogluconate dehydrogenase: PGD (121343983). Alternatively: 6-Phospho-D-gluconate + NAD+ <=> D-Ribulose 5-phosphate + CO2 + NADH + H+ (R10221, EC 1.1.1.343). Catalysed by 6-phosphogluconate dehydrogenase: PGD.
(4) D-Ribulose 5-phosphate <=> D-Xylulose 5-phosphate (R01529, EC 5.1.3.1). Catalysed by ribulose-phosphate 3-epimerase: RPE (121339682).
(5) From the product of step 3: D-Ribulose 5-phosphate <=> D-Ribose 5-phosphate. D-Ribose 5-phosphate <=> D-Ribulose 5-phosphate (R01056, EC 5.3.1.6). Catalysed by ribose 5-phosphate isomerase A: RPIA (121335065).
(6) D-Ribose 5-phosphate + D-Xylulose 5-phosphate <=> Sedoheptulose 7-phosphate + D-Glyceraldehyde 3-phosphate. Sedoheptulose 7-phosphate + D-Glyceraldehyde 3-phosphate <=> D-Ribose 5-phosphate + D-Xylulose 5-phosphate (R01641, EC 2.2.1.1). Catalysed by transketolase: TKT (121347286).
(7) Sedoheptulose 7-phosphate + D-Glyceraldehyde 3-phosphate <=> D-Erythrose 4-phosphate + D-Fructose 6-phosphate (R08575, EC 2.2.1.2). Catalysed by transaldolase: TALDO1 (121336799).
(8) D-Erythrose 4-phosphate + D-Xylulose 5-phosphate <=> D-Fructose 6-phosphate + D-Glyceraldehyde 3-phosphate. D-Fructose 6-phosphate + D-Glyceraldehyde 3-phosphate <=> D-Erythrose 4-phosphate + D-Xylulose 5-phosphate (R01067, EC 2.2.1.1). Catalysed by transketolase: TKT.
(9) D-Fructose 6-phosphate <=> alpha-D-Glucose 6-phosphate. alpha-D-Glucose 6-phosphate <=> D-Fructose 6-phosphate (R13199, EC 5.3.1.9). Catalysed by glucose-6-phosphate isomerase: GPI (121331641).
(10) alpha-D-Glucose 6-phosphate <=> beta-D-Glucose 6-phosphate (R02739, EC 5.3.1.9). Catalysed by glucose-6-phosphate isomerase: GPI.

## Reaction sequence 2 (genes listed for only part of it)
(1) CO2 + D-Ribulose 1,5-bisphosphate <=> 3-Phospho-D-glycerate. Reaction R00024. No gene is listed for this step.
(2) 3-Phospho-D-glycerate <=> 3-Phospho-D-glyceroyl phosphate. ATP + 3-Phospho-D-glycerate <=> ADP + 3-Phospho-D-glyceroyl phosphate (R01512, EC 2.7.2.3). Catalysed by phosphoglycerate kinase: PGK1 (121346480).
(3) 3-Phospho-D-glyceroyl phosphate <=> D-Glyceraldehyde 3-phosphate. D-Glyceraldehyde 3-phosphate + Orthophosphate + NAD+ <=> 3-Phospho-D-glyceroyl phosphate + NADH + H+ (R01061, EC 1.2.1.12). Catalysed by glyceraldehyde 3-phosphate dehydrogenase (phosphorylating): GAPDH (121339233).
(4) D-Glyceraldehyde 3-phosphate <=> Glycerone phosphate (R01015, EC 5.3.1.1). Catalysed by triosephosphate isomerase (TIM): TPI1 (121339212).
(5) D-Glyceraldehyde 3-phosphate + Glycerone phosphate <=> D-Fructose 1,6-bisphosphate. D-Fructose 1,6-bisphosphate <=> Glycerone phosphate + D-Glyceraldehyde 3-phosphate (R01068, EC 4.1.2.13). Catalysed by fructose-bisphosphate aldolase, class I: 121335945, 121342054, ALDOC (121345811).
(6) D-Fructose 1,6-bisphosphate <=> D-Fructose 6-phosphate. D-Fructose 1,6-bisphosphate + H2O <=> D-Fructose 6-phosphate + Orthophosphate (R00762, EC 3.1.3.11). Catalysed by fructose-1,6-bisphosphatase I: 121333278, 121333284.
(7) D-Fructose 6-phosphate + D-Glyceraldehyde 3-phosphate <=> D-Erythrose 4-phosphate + D-Xylulose 5-phosphate. Reaction R01067 (TKT), as in step 8 of reaction sequence 1.
(8) D-Erythrose 4-phosphate + Glycerone phosphate <=> Sedoheptulose 1,7-bisphosphate. Sedoheptulose 1,7-bisphosphate <=> Glycerone phosphate + D-Erythrose 4-phosphate (R01829, EC 4.1.2.13). Catalysed by fructose-bisphosphate aldolase, class I: 121335945, 121342054, ALDOC.
(9) From the product of step 7: D-Erythrose 4-phosphate + D-Fructose 6-phosphate <=> Sedoheptulose 7-phosphate + D-Glyceraldehyde 3-phosphate. Reaction R08575 (TALDO1), as in step 7 of reaction sequence 1.
(10) From the product of step 8: Sedoheptulose 1,7-bisphosphate <=> Sedoheptulose 7-phosphate. Reaction R01845. No gene is listed for this step.
(11) Sedoheptulose 7-phosphate + D-Glyceraldehyde 3-phosphate <=> D-Ribose 5-phosphate + D-Xylulose 5-phosphate. Reaction R01641 (TKT), as in step 6 of reaction sequence 1.
(12) D-Ribose 5-phosphate <=> D-Ribulose 5-phosphate. Reaction R01056 (RPIA), as in step 5 of reaction sequence 1.
(13) From the product of step 11: D-Xylulose 5-phosphate <=> D-Ribulose 5-phosphate. Reaction R01529 (RPE), as in step 4 of reaction sequence 1.
(14) D-Ribulose 5-phosphate <=> D-Ribulose 1,5-bisphosphate. Reaction R01523. No gene is listed for this step.

## Further reactions
- Acetyl-CoA <=> Malonyl-CoA. ATP + Acetyl-CoA + HCO3- <=> ADP + Orthophosphate + Malonyl-CoA (R00742, EC 6.4.1.2). Catalysed by acetyl-CoA carboxylase / biotin carboxylase 2: ACACB (121338832); acetyl-CoA carboxylase / biotin carboxylase 1: ACACA (121347017).
- 3-Hydroxypropionyl-CoA <=> Propenoyl-CoA. 3-Hydroxypropionyl-CoA <=> Propenoyl-CoA + H2O (R03045, EC 4.2.1.17). Catalysed by enoyl-CoA hydratase: ECHS1 (121336180); enoyl-CoA hydratase / 3-hydroxyacyl-CoA dehydrogenase / 3,2-trans-enoyl-CoA isomerase: EHHADH (121342163); enoyl-CoA hydratase / long-chain 3-hydroxyacyl-CoA dehydrogenase: HADHA (121336465).
- Propanoyl-CoA <=> (S)-Methylmalonyl-CoA. ATP + Propanoyl-CoA + HCO3- <=> ADP + Orthophosphate + (S)-Methylmalonyl-CoA (R01859, EC 6.4.1.3). Catalysed by propionyl-CoA carboxylase alpha subunit: PCCA (121345973); propionyl-CoA carboxylase beta subunit: PCCB (121342178).
- (S)-Methylmalonyl-CoA <=> (R)-Methylmalonyl-CoA. (R)-Methylmalonyl-CoA <=> (S)-Methylmalonyl-CoA (R02765, EC 5.1.99.1). Catalysed by methylmalonyl-CoA/ethylmalonyl-CoA epimerase: MCEE (121343305).
- (R)-Methylmalonyl-CoA <=> Succinyl-CoA (R00833, EC 5.4.99.2). Catalysed by methylmalonyl-CoA mutase: MMUT (121347483).
- Succinate <=> Fumarate. Quinone + Succinate <=> Hydroquinone + Fumarate (R02164, EC 1.3.5.1). Catalysed by succinate dehydrogenase (ubiquinone) flavoprotein subunit: SDHA (121337832); succinate dehydrogenase (ubiquinone) iron-sulfur subunit: SDHB (121344021); succinate dehydrogenase (ubiquinone) cytochrome b560 subunit: SDHC (121338723); succinate dehydrogenase (ubiquinone) membrane anchor subunit: SDHD (121340882).
- Fumarate <=> (S)-Malate. (S)-Malate <=> Fumarate + H2O (R01082, EC 4.2.1.2). Catalysed by fumarate hydratase, class II: FH (121337810).
- Crotonoyl-CoA <=> (S)-3-Hydroxybutanoyl-CoA. (S)-3-Hydroxybutanoyl-CoA <=> Crotonoyl-CoA + H2O (R03026, EC 4.2.1.17). Catalysed by enoyl-CoA hydratase: ECHS1; enoyl-CoA hydratase / 3-hydroxyacyl-CoA dehydrogenase / 3,2-trans-enoyl-CoA isomerase: EHHADH; enoyl-CoA hydratase / long-chain 3-hydroxyacyl-CoA dehydrogenase: HADHA.
- (S)-3-Hydroxybutanoyl-CoA <=> Acetoacetyl-CoA. (S)-3-Hydroxybutanoyl-CoA + NAD+ <=> Acetoacetyl-CoA + NADH + H+ (R01975, EC 1.1.1.35). Catalysed by 3-hydroxyacyl-CoA dehydrogenase: HADH (121348416); enoyl-CoA hydratase / 3-hydroxyacyl-CoA dehydrogenase / 3,2-trans-enoyl-CoA isomerase: EHHADH.
- Acetoacetyl-CoA <=> Acetyl-CoA. 2 Acetyl-CoA <=> CoA + Acetoacetyl-CoA (R00238, EC 2.3.1.9). Catalysed by acetyl-CoA C-acetyltransferase: ACAT1 (121341130), ACAT2 (121346127).
- Pyruvate <=> Oxaloacetate. ATP + Pyruvate + HCO3- <=> ADP + Orthophosphate + Oxaloacetate (R00344, EC 6.4.1.1). Catalysed by pyruvate carboxylase: PC (121341365).
- Oxaloacetate <=> (S)-Malate. (S)-Malate + NAD+ <=> Oxaloacetate + NADH + H+ (R00342, EC 1.1.1.37). Catalysed by malate dehydrogenase: MDH1 (121335735); malate dehydrogenase: MDH2 (121345894).
- 2-Oxoglutarate <=> Isocitrate. Isocitrate + NADP+ <=> 2-Oxoglutarate + CO2 + NADPH + H+ (R00267, EC 1.1.1.42). Catalysed by isocitrate dehydrogenase: IDH1 (121335412), IDH2 (121343681).
- Isocitrate <=> cis-Aconitate. Isocitrate <=> cis-Aconitate + H2O (R01900, EC 4.2.1.3). Catalysed by aconitate hydratase: ACO1 (121332685), ACO2 (121342394).
- cis-Aconitate <=> Citrate. Citrate <=> cis-Aconitate + H2O (R01325, EC 4.2.1.3). Catalysed by aconitate hydratase: ACO1, ACO2.
- Citrate <=> Acetyl-CoA. ATP + Citrate + CoA <=> ADP + Orthophosphate + Acetyl-CoA + Oxaloacetate (R00352, EC 2.3.3.8). Catalysed by ATP citrate (pro-S)-lyase: ACLY (121347625).
- (2S)-Ethylmalonyl-CoA <=> (2R)-Ethylmalonyl-CoA (R09979, EC 5.1.99.1). Catalysed by methylmalonyl-CoA/ethylmalonyl-CoA epimerase: MCEE.
- Oxaloacetate + Acetyl-CoA <=> Citrate. Citrate + CoA <=> Acetyl-CoA + H2O + Oxaloacetate (R00351, EC 2.3.3.1). Catalysed by citrate synthase: CS (121337492).
- Isocitrate <=> Oxalosuccinate. Isocitrate + NADP+ <=> Oxalosuccinate + NADPH + H+ (R01899, EC 1.1.1.42). Catalysed by isocitrate dehydrogenase: IDH1, IDH2.
- Oxalosuccinate <=> 2-Oxoglutarate. Oxalosuccinate <=> 2-Oxoglutarate + CO2 (R00268, EC 1.1.1.42). Catalysed by isocitrate dehydrogenase: IDH1, IDH2.
- 2-Oxoglutarate <=> L-Glutamate. L-Glutamate + NADP+ + H2O <=> 2-Oxoglutarate + Ammonia + NADPH + H+ (R00248, EC 1.4.1.3). Catalysed by glutamate dehydrogenase (NAD(P)+): GLUD1 (121336210).
- L-2-Aminoadipate <=> 2-Oxoadipate. L-2-Aminoadipate + 2-Oxoglutarate <=> 2-Oxoadipate + L-Glutamate (R01939, EC 2.6.1.39). Catalysed by kynurenine/2-aminoadipate aminotransferase: AADAT (121348448).
- Glycine <=> L-Serine. 5,10-Methylenetetrahydrofolate + Glycine + H2O <=> Tetrahydrofolate + L-Serine (R00945, EC 2.1.2.1). Catalysed by glycine hydroxymethyltransferase: SHMT2 (121334263), SHMT1 (121334489).
- L-Serine <=> Hydroxypyruvate. L-Serine + Glyoxylate <=> Hydroxypyruvate + Glycine (R00588, EC 2.6.1.45). Catalysed by alanine-glyoxylate transaminase / serine-glyoxylate transaminase / serine-pyruvate transaminase: AGXT (121342152).
- Hydroxypyruvate <=> D-Glycerate. D-Glycerate + NAD+ <=> Hydroxypyruvate + NADH + H+ (R01388, EC 1.1.1.81). Catalysed by glyoxylate/hydroxypyruvate reductase: GRHPR (121337716).
- D-Glycerate <=> 2-Phospho-D-glycerate. D-Glycerate + ATP <=> 2-Phospho-D-glycerate + ADP (R08572, EC 2.7.1.165). Catalysed by glycerate 2-kinase: GLYCTK (121347233).
- 2-Phospho-D-glycerate <=> Phosphoenolpyruvate. 2-Phospho-D-glycerate <=> Phosphoenolpyruvate + H2O (R00658, EC 4.2.1.11). Catalysed by enolase 1/2/3: ENO2 (121339231), ENO1 (121343870).
- 5-Carboxy-2-pentenoyl-CoA <=> (3S)-3-Hydroxyadipyl-CoA. 5-Carboxy-2-pentenoyl-CoA + H2O <=> (3S)-3-Hydroxyadipyl-CoA (R06942, EC 4.2.1.17). Catalysed by enoyl-CoA hydratase: ECHS1; enoyl-CoA hydratase / 3-hydroxyacyl-CoA dehydrogenase / 3,2-trans-enoyl-CoA isomerase: EHHADH; enoyl-CoA hydratase / long-chain 3-hydroxyacyl-CoA dehydrogenase: HADHA.
- (3S)-3-Hydroxyadipyl-CoA <=> 3-Oxoadipyl-CoA. (3S)-3-Hydroxyadipyl-CoA + NAD+ <=> 3-Oxoadipyl-CoA + NADH + H+ (R06941, EC 1.1.1.35). Catalysed by 3-hydroxyacyl-CoA dehydrogenase: HADH; enoyl-CoA hydratase / 3-hydroxyacyl-CoA dehydrogenase / 3,2-trans-enoyl-CoA isomerase: EHHADH.
- Oxaloacetate <=> L-Aspartate. L-Aspartate + 2-Oxoglutarate <=> Oxaloacetate + L-Glutamate (R00355, EC 2.6.1.1). Catalysed by aspartate aminotransferase, cytoplasmic: GOT1 (121341867); aspartate aminotransferase, mitochondrial: GOT2 (121333875).
- Pyruvate <=> L-Alanine. L-Alanine + 2-Oxoglutarate <=> Pyruvate + L-Glutamate (R00258, EC 2.6.1.2). Catalysed by alanine transaminase: GPT2 (121334049), 121341203.
- Acetate <=> Acetyl-CoA. ATP + Acetate + CoA <=> AMP + Diphosphate + Acetyl-CoA (R00235, EC 6.2.1.1). Catalysed by acetyl-CoA synthetase: 121331952, ACSS2 (121343786), ACSS1 (121346352).
- Formate + Tetrahydrofolate <=> 10-Formyltetrahydrofolate. Tetrahydrofolate + Formate + ATP <=> ADP + Orthophosphate + 10-Formyltetrahydrofolate (R00943, EC 6.3.4.3). Catalysed by methylenetetrahydrofolate dehydrogenase (NADP+) / methenyltetrahydrofolate cyclohydrolase / formyltetrahydrofolate synthetase: MTHFD1 (121333550).
- 10-Formyltetrahydrofolate <=> 5,10-Methenyltetrahydrofolate. 5,10-Methenyltetrahydrofolate + H2O <=> 10-Formyltetrahydrofolate + H+ (R01655, EC 3.5.4.9). Catalysed by methylenetetrahydrofolate dehydrogenase (NADP+) / methenyltetrahydrofolate cyclohydrolase / formyltetrahydrofolate synthetase: MTHFD1.
- 5,10-Methenyltetrahydrofolate <=> 5,10-Methylenetetrahydrofolate. 5,10-Methylenetetrahydrofolate + NADP+ <=> 5,10-Methenyltetrahydrofolate + NADPH (R01220, EC 1.5.1.5). Catalysed by methylenetetrahydrofolate dehydrogenase (NADP+) / methenyltetrahydrofolate cyclohydrolase / formyltetrahydrofolate synthetase: MTHFD1.
- (2R)-3-Sulfolactate <=> 3-Sulfopyruvate. (2R)-3-Sulfolactate + NAD+ <=> 3-Sulfopyruvate + NADH + H+ (R07136, EC 1.1.1.37). Catalysed by malate dehydrogenase: MDH1; malate dehydrogenase: MDH2.
- 3-Oxopropanoate <=> Acetyl-CoA. 3-Oxopropanoate + CoA + NAD+ <=> Acetyl-CoA + CO2 + NADH + H+ (R00705, EC 1.2.1.18, 1.2.1.27). Catalysed by malonate-semialdehyde dehydrogenase (acetylating) / methylmalonate-semialdehyde dehydrogenase: ALDH6A1 (121331411).
- 3-Oxopropanoate <=> Acetyl-CoA. 3-Oxopropanoate + CoA + NADP+ <=> Acetyl-CoA + CO2 + NADPH + H+ (R00706, EC 1.2.1.18). Catalysed by malonate-semialdehyde dehydrogenase (acetylating) / methylmalonate-semialdehyde dehydrogenase: ALDH6A1.
- Glycerone <=> Glycerone phosphate. ATP + Glycerone <=> ADP + Glycerone phosphate (R01011, EC 2.7.1.29). Catalysed by triose/dihydroxyacetone kinase / FAD-AMP lyase (cyclizing): TKFC (121340008).
- D-Fructose 6-phosphate <=> D-Fructose 1,6-bisphosphate. ATP + D-Fructose 6-phosphate <=> ADP + D-Fructose 1,6-bisphosphate (R00756, EC 2.7.1.11). Catalysed by 6-phosphofructokinase 1: PFKM (121335573), PFKP (121338203), PFKL (121342166).
- (S)-Malate <=> Pyruvate + CO2. (S)-Malate + NADP+ <=> Pyruvate + CO2 + NADPH + H+ (R00216, EC 1.1.1.40). Catalysed by malate dehydrogenase (oxaloacetate-decarboxylating)(NADP+): ME1 (121340031), ME3 (121341012).
- Sulfate <=> Adenylyl sulfate. ATP + Sulfate <=> Diphosphate + Adenylyl sulfate (R00529, EC 2.7.7.4). Catalysed by 3'-phosphoadenosine 5'-phosphosulfate synthase: PAPSS1 (121331403), PAPSS2 (121336102).
- Adenylyl sulfate <=> 3'-Phosphoadenylyl sulfate. ATP + Adenylyl sulfate <=> ADP + 3'-Phosphoadenylyl sulfate (R00509, EC 2.7.1.25). Catalysed by 3'-phosphoadenosine 5'-phosphosulfate synthase: PAPSS1, PAPSS2.
- Acetaldehyde <=> Acetate. Acetaldehyde + NAD+ + H2O <=> Acetate + NADH + H+ (R00710, EC 1.2.1.3). Catalysed by aldehyde dehydrogenase (NAD+): ALDH2 (121338962), 121345795; aldehyde dehydrogenase family 9 member A1: ALDH9A1 (121344258); aldehyde dehydrogenase family 7 member A1: ALDH7A1 (121332722).
- Acetaldehyde <=> Acetate. Acetaldehyde + NADP+ + H2O <=> Acetate + NADPH + H+ (R00711, EC 1.2.1.5). Catalysed by aldehyde dehydrogenase (NAD(P)+): 121336790, 121336791.
- Ethylene oxide <=> Ethylene glycol. Ethylene oxide + H2O <=> Ethylene glycol (R05842, EC 3.3.2.10). Catalysed by soluble epoxide hydrolase / lipid-phosphate phosphatase: EPHX2 (121344673).
- Glycolate <=> Glyoxylate. Glycolate + NADP+ <=> Glyoxylate + NADPH + H+ (R00465, EC 1.1.1.79). Catalysed by glyoxylate/hydroxypyruvate reductase: GRHPR.
- Glycolate <=> Glyoxylate. Glycolate + Oxygen <=> Glyoxylate + Hydrogen peroxide (R00475, EC 1.1.3.15). Catalysed by (S)-2-hydroxy-acid oxidase: HAO2 (121339286), HAO1 (121342599).
- Succinate <=> Succinyl-CoA. ITP + Succinate + CoA <=> IDP + Orthophosphate + Succinyl-CoA (R00727, EC 6.2.1.4). Catalysed by succinyl-CoA synthetase alpha subunit: SUCLG1 (121334984); succinyl-CoA synthetase beta subunit: SUCLA2 (121337345), SUCLG2 (121347393).
- Fumarate + Acetoacetate <=> 4-Fumarylacetoacetate. Acetoacetate + Fumarate <=> 4-Fumarylacetoacetate + H2O (R01364, EC 3.7.1.2). Catalysed by fumarylacetoacetase: FAH (121343519).
- Pyruvate <=> Phosphoenolpyruvate. ATP + Pyruvate <=> ADP + Phosphoenolpyruvate (R00200, EC 2.7.1.40). Catalysed by pyruvate kinase: PKM (121343613).
- Pyruvate <=> Acetyl-CoA. Pyruvate + CoA + NAD+ <=> Acetyl-CoA + CO2 + NADH + H+ (R00209, EC 1.2.1.104). Catalysed by pyruvate dehydrogenase E1 component subunit alpha: PDHA1 (121333566); pyruvate dehydrogenase E1 component subunit beta: PDHB (121347292); dihydrolipoyl dehydrogenase: DLD (121336327); pyruvate dehydrogenase E2 component (dihydrolipoyllysine-residue acetyltransferase): DLAT (121340839).
- Succinate semialdehyde <=> Succinate. Succinate semialdehyde + NAD+ + H2O <=> Succinate + NADH + H+ (R00713, EC 1.2.1.24). Catalysed by succinate-semialdehyde dehydrogenase: ALDH5A1 (121347825).
- Oxaloacetate <=> Phosphoenolpyruvate. GTP + Oxaloacetate <=> GDP + Phosphoenolpyruvate + CO2 (R00431, EC 4.1.1.32). Catalysed by phosphoenolpyruvate carboxykinase (GTP): PCK1 (121343042).
- Oxaloacetate <=> Phosphoenolpyruvate. ITP + Oxaloacetate <=> IDP + Phosphoenolpyruvate + CO2 (R00726, EC 4.1.1.32). Catalysed by phosphoenolpyruvate carboxykinase (GTP): PCK1.
- L-Glutamate <=> 2-Oxoglutarate. L-Glutamate + NAD+ + H2O <=> 2-Oxoglutarate + Ammonia + NADH + H+ (R00243, EC 1.4.1.3). Catalysed by glutamate dehydrogenase (NAD(P)+): GLUD1.
- 2-Oxoglutarate <=> Succinyl-CoA. 2-Oxoglutarate + CoA + NAD+ <=> Succinyl-CoA + CO2 + NADH + H+ (R08549, EC 1.2.1.105). Catalysed by 2-oxoglutarate dehydrogenase E1 component: OGDHL (121336125), OGDH (121346737); dihydrolipoyl dehydrogenase: DLD; 2-oxoglutarate dehydrogenase E2 component (dihydrolipoamide succinyltransferase): DLST (121342781).
- L-Glutamate <=> 4-Aminobutanoate. L-Glutamate <=> 4-Aminobutanoate + CO2 (R00261, EC 4.1.1.15). Catalysed by glutamate decarboxylase: GAD1 (121335325), GAD2 (121338036).
- 4-Aminobutanoate <=> Succinate semialdehyde. 4-Aminobutanoate + 2-Oxoglutarate <=> Succinate semialdehyde + L-Glutamate (R01648, EC 2.6.1.19). Catalysed by 4-aminobutyrate aminotransferase / (S)-3-amino-2-methylpropionate transaminase: ABAT (121334367).
- L-Glutamate <=> L-Glutamyl-tRNA(Glu). tRNA(Glu) + L-Glutamate + ATP <=> L-Glutamyl-tRNA(Glu) + Diphosphate + AMP (R05578, EC 6.1.1.17). Catalysed by glutamyl-tRNA synthetase: EARS2 (121334423); bifunctional glutamyl/prolyl-tRNA synthetase: EPRS1 (121334144).
- 5-Aminolevulinate <=> Porphobilinogen. 2 5-Aminolevulinate <=> Porphobilinogen + 2 H2O (R00036, EC 4.2.1.24). Catalysed by porphobilinogen synthase: ALAD (121337093).
- Porphobilinogen <=> Hydroxymethylbilane. 4 Porphobilinogen + H2O <=> Hydroxymethylbilane + 4 Ammonia (R00084, EC 2.5.1.61). Catalysed by hydroxymethylbilane synthase: HMBS (121340788).
- Hydroxymethylbilane <=> Uroporphyrinogen III. Hydroxymethylbilane <=> Uroporphyrinogen III + H2O (R03165, EC 4.2.1.75). Catalysed by uroporphyrinogen-III synthase: UROS (121341827).
- Isocitrate <=> 2-Oxoglutarate. Isocitrate + NAD+ <=> 2-Oxoglutarate + CO2 + NADH + H+ (R00709, EC 1.1.1.41). Catalysed by isocitrate dehydrogenase (NAD+): IDH3B (121335184), 121340611, IDH3A (121348331).
- 3-Phospho-D-glycerate <=> 3-Phosphonooxypyruvate. 3-Phospho-D-glycerate + NAD+ <=> 3-Phosphonooxypyruvate + NADH + H+ (R01513, EC 1.1.1.95). Catalysed by D-3-phosphoglycerate dehydrogenase / 2-oxoglutarate reductase: PHGDH (121344268).
- D-Ribose 5-phosphate <=> 5-Phospho-alpha-D-ribose 1-diphosphate. ATP + D-Ribose 5-phosphate <=> AMP + 5-Phospho-alpha-D-ribose 1-diphosphate (R01049, EC 2.7.6.1). Catalysed by ribose-phosphate pyrophosphokinase: PRPS1 (121331679), PRPS2 (121342220).
- L-Pipecolate <=> (S)-2,3,4,5-Tetrahydropyridine-2-carboxylate. L-Pipecolate + Oxygen <=> (S)-2,3,4,5-Tetrahydropyridine-2-carboxylate + Hydrogen peroxide (R02204, EC 1.5.3.7). Catalysed by sarcosine oxidase / L-pipecolate oxidase: PIPOX (121345879).
- L-2-Aminoadipate 6-semialdehyde <=> L-2-Aminoadipate. L-2-Aminoadipate 6-semialdehyde + NAD+ + H2O <=> L-2-Aminoadipate + NADH + H+ (R03102, EC 1.2.1.31). Catalysed by aldehyde dehydrogenase family 7 member A1: ALDH7A1.
- L-2-Aminoadipate 6-semialdehyde <=> L-2-Aminoadipate. L-2-Aminoadipate 6-semialdehyde + NADP+ + H2O <=> L-2-Aminoadipate + NADPH + H+ (R03103, EC 1.2.1.31). Catalysed by aldehyde dehydrogenase family 7 member A1: ALDH7A1.
- L-Serine <=> 5,10-Methylenetetrahydromethanopterin. L-Serine + 5,6,7,8-Tetrahydromethanopterin <=> 5,10-Methylenetetrahydromethanopterin + Glycine + H2O (R09099, EC 2.1.2.1). Catalysed by glycine hydroxymethyltransferase: SHMT2, SHMT1.
- 2-Phospho-D-glycerate <=> 3-Phospho-D-glycerate (R01518, EC 5.4.2.11). Catalysed by 2,3-bisphosphoglycerate-dependent phosphoglycerate mutase: PGAM1 (121341654); bisphosphoglycerate/phosphoglycerate mutase: BPGM (121332759).
- alpha-D-Glucose 6-phosphate <=> beta-D-Fructose 6-phosphate (R02740, EC 5.3.1.9). Catalysed by glucose-6-phosphate isomerase: GPI.
- Homogentisate <=> 4-Maleylacetoacetate. Homogentisate + Oxygen <=> 4-Maleylacetoacetate (R02519, EC 1.13.11.5). Catalysed by homogentisate 1,2-dioxygenase: HGD (121339240).
- 4-Maleylacetoacetate <=> 4-Fumarylacetoacetate (R03181, EC 5.2.1.2). Catalysed by maleylacetoacetate isomerase: GSTZ1 (121334570).
- 3-Fumarylpyruvate <=> Fumarate + Pyruvate. 3-Fumarylpyruvate + H2O <=> Fumarate + Pyruvate (R01085, EC 3.7.1.5). Catalysed by acylpyruvate hydrolase: FAHD1 (121334647).
- Gentisate aldehyde <=> 2,5-Dihydroxybenzoate. 2,5-Dihydroxybenzoate + Hydrogen peroxide <=> Gentisate aldehyde + Oxygen + H2O (R02657, EC 1.2.3.1). Catalysed by aldehyde oxidase: AOX1 (121335283).
- S-(Hydroxymethyl)glutathione <=> S-Formylglutathione. S-(Hydroxymethyl)glutathione + NAD+ <=> S-Formylglutathione + NADH + H+ (R06983, EC 1.1.1.284). Catalysed by S-(hydroxymethyl)glutathione dehydrogenase / alcohol dehydrogenase: 121346571.
- S-Formylglutathione <=> Formate. S-Formylglutathione + H2O <=> Formate + Glutathione (R00527, EC 3.1.2.12). Catalysed by S-formylglutathione hydrolase: ESD (121337332).
- 5-Methyltetrahydrofolate <=> 5,10-Methylenetetrahydrofolate. 5-Methyltetrahydrofolate + NADP+ <=> 5,10-Methylenetetrahydrofolate + NADPH + H+ (R01224, EC 1.5.1.53). Catalysed by methylenetetrahydrofolate reductase (NADPH): MTHFR (121343904).
- D-Gluconic acid <=> 6-Phospho-D-gluconate. ATP + D-Gluconic acid <=> ADP + 6-Phospho-D-gluconate (R01737, EC 2.7.1.12). Catalysed by gluconokinase: IDNK (121332039).
- Xanthine <=> Urate. Xanthine + NAD+ + H2O <=> Urate + NADH + H+ (R02103, EC 1.17.1.4). Catalysed by xanthine dehydrogenase/oxidase: XDH (121346920).
- Urate <=> 5-Hydroxyisourate. Urate + Oxygen + H2O <=> 5-Hydroxyisourate + Hydrogen peroxide (R02106, EC 1.7.3.3). Catalysed by urate oxidase: 121345123.
- 5-Hydroxyisourate <=> 5-Hydroxy-2-oxo-4-ureido-2,5-dihydro-1H-imidazole-5-carboxylate. 5-Hydroxyisourate + H2O <=> 5-Hydroxy-2-oxo-4-ureido-2,5-dihydro-1H-imidazole-5-carboxylate (R06601, EC 3.5.2.17). Catalysed by 5-hydroxyisourate hydrolase: 121334020.
- Ammonia <=> L-Glutamine. ATP + L-Glutamate + Ammonia <=> ADP + Orthophosphate + L-Glutamine (R00253, EC 6.3.1.2). Catalysed by glutamine synthetase: 121337125, GLUL (121344233).
- 1,3,7-Trimethyluric acid <=> 3,6,8-Trimethylallantoin. 1,3,7-Trimethyluric acid + Oxygen + 2 H2O <=> 3,6,8-Trimethylallantoin + CO2 + Hydrogen peroxide (R07981, EC 1.7.3.3). Catalysed by urate oxidase: 121345123.
- 3'-Phosphoadenylyl sulfate <=> Adenylyl sulfate. 3'-Phosphoadenylyl sulfate + H2O <=> Adenylyl sulfate + Orthophosphate (R00508, EC 3.1.3.7). Catalysed by 3'(2'), 5'-bisphosphate nucleotidase: BPNT1 (121334146); Golgi-resident PAP phosphatase: BPNT2 (121340191).
- Sulfite <=> Sulfate. Sulfite + Oxygen + H2O <=> Sulfate + Hydrogen peroxide (R00533, EC 1.8.3.1). Catalysed by sulfite oxidase: SUOX (121339650).
- Hydrogen sulfide <=> S-Sulfanylglutathione. Hydrogen sulfide + Glutathione + Quinone <=> S-Sulfanylglutathione + Hydroquinone (R11929, EC 1.8.5.8). Catalysed by eukaryotic sulfide quinone oxidoreductase: SQOR (121343465).
- Methanethiol <=> Hydrogen sulfide. Methanethiol + Oxygen + H2O <=> Hydrogen sulfide + Formaldehyde + Hydrogen peroxide (R01851, EC 1.8.3.4). Catalysed by methanethiol oxidase: 121339414, SELENBP1 (121340498).
- Thiosulfate <=> Sulfite. Thiosulfate + Cyanide ion <=> Sulfite + Thiocyanate (R01931, EC 2.8.1.1). Catalysed by thiosulfate/3-mercaptopyruvate sulfurtransferase: MPST (121342295), 121342296.
- Carbamoyl phosphate <=> Ammonia + CO2. 2 ATP + Ammonia + CO2 + H2O <=> 2 ADP + Orthophosphate + Carbamoyl phosphate (R00149, EC 6.3.4.16). Catalysed by carbamoyl-phosphate synthase (ammonia): CPS1 (121339687).
- D-Glucose 1-phosphate <=> UDP-glucose. UTP + D-Glucose 1-phosphate <=> Diphosphate + UDP-glucose (R00289, EC 2.7.7.9). Catalysed by UTP--glucose-1-phosphate uridylyltransferase: UGP2 (121335908).
- UDP-glucose <=> UDP-glucuronate. UDP-glucose + H2O + 2 NAD+ <=> UDP-glucuronate + 2 NADH + 2 H+ (R00286, EC 1.1.1.22). Catalysed by UDPglucose 6-dehydrogenase: UGDH (121335210).
- O-Phospho-L-serine <=> L-Serine. O-Phospho-L-serine + H2O <=> L-Serine + Orthophosphate (R00582, EC 3.1.3.3). Catalysed by phosphoserine phosphatase: PSPH (121345845).
- Ethanol <=> Acetaldehyde. Ethanol + NADP+ <=> Acetaldehyde + NADPH + H+ (R00746, EC 1.1.1.2). Catalysed by alcohol dehydrogenase (NADP+): AKR1A1 (121345067).
- Ethanol <=> Acetaldehyde. Ethanol + NAD+ <=> Acetaldehyde + NADH + H+ (R00754, EC 1.1.1.1). Catalysed by S-(hydroxymethyl)glutathione dehydrogenase / alcohol dehydrogenase: 121346571.
- D-Fructose <=> D-Fructose 1-phosphate. ATP + D-Fructose <=> ADP + D-Fructose 1-phosphate (R00866, EC 2.7.1.3). Catalysed by ketohexokinase: 121338768, 121338774, 121338775.
- D-Fructose 1-phosphate <=> Glycerone phosphate. D-Fructose 1-phosphate <=> Glycerone phosphate + D-Glyceraldehyde (R02568, EC 4.1.2.13). Catalysed by fructose-bisphosphate aldolase, class I: 121335945, 121342054, ALDOC.
- alpha-D-Glucose <=> beta-D-Glucose (R01602, EC 5.1.3.3). Catalysed by aldose 1-epimerase: GALM (121335775).
- D-Glucono-1,5-lactone <=> D-Gluconic acid. D-Glucono-1,5-lactone + H2O <=> D-Gluconic acid (R01519, EC 3.1.1.17). Catalysed by gluconolactonase: 121345313, 121345314.
- beta-D-Glucose <=> beta-D-Glucose 6-phosphate. ATP + beta-D-Glucose <=> ADP + beta-D-Glucose 6-phosphate (R01600, EC 2.7.1.1, 2.7.1.2). Catalysed by hexokinase: HK3 (121332416), 121346662, 121348091, 121348092; glucokinase: GCK (121346673).
- beta-D-Glucose <=> beta-D-Glucose 6-phosphate. beta-D-Glucose + ADP <=> beta-D-Glucose 6-phosphate + AMP (R09086, EC 2.7.1.147). Catalysed by ADP-dependent glucokinase: ADPGK (121343388).
- alpha-D-Glucose <=> alpha-D-Glucose 6-phosphate. ATP + alpha-D-Glucose <=> ADP + alpha-D-Glucose 6-phosphate (R01786, EC 2.7.1.1, 2.7.1.2). Catalysed by hexokinase: HK3, 121346662, 121348091, 121348092; glucokinase: GCK.
- alpha-D-Glucose <=> alpha-D-Glucose 6-phosphate. alpha-D-Glucose + ADP <=> alpha-D-Glucose 6-phosphate + AMP (R09085, EC 2.7.1.147). Catalysed by ADP-dependent glucokinase: ADPGK.
- D-Glucose 1-phosphate <=> alpha-D-Glucose 6-phosphate (R00959, EC 5.4.2.2). Catalysed by phosphoglucomutase / phosphopentomutase: PGM2 (121335217).
- Butanoyl-CoA <=> Crotonoyl-CoA. Butanoyl-CoA + FAD <=> FADH2 + Crotonoyl-CoA (R01175, EC 1.3.8.1). Catalysed by butyryl-CoA dehydrogenase: ACADS (121344516).
- Benzoyl phosphate <=> Benzoate. Benzoyl phosphate + H2O <=> Benzoate + Orthophosphate (R01421, EC 3.6.1.7). Catalysed by acylphosphatase: ACYP1 (121332232), ACYP2 (121342631).
- Pyridoxal <=> 4-Pyridoxate. Pyridoxal + Oxygen + H2O <=> 4-Pyridoxate + Hydrogen peroxide (R01709, EC 1.2.3.1). Catalysed by aldehyde oxidase: AOX1.
- Pyridoxamine <=> Pyridoxal. Pyridoxamine + H2O + Oxygen <=> Pyridoxal + Ammonia + Hydrogen peroxide (R01710, EC 1.4.3.5). Catalysed by pyridoxamine 5'-phosphate oxidase: PNPO (121334838).
- Pyridoxine <=> Pyridoxal. Pyridoxine + Oxygen <=> Pyridoxal + Hydrogen peroxide (R01711, EC 1.4.3.5). Catalysed by pyridoxamine 5'-phosphate oxidase: PNPO.
- L-Threonine <=> Glycine. L-Threonine <=> Glycine + Acetaldehyde (R00751, EC 4.1.2.48). Catalysed by threonine aldolase: 121338325.
- (S)-Lactate <=> Pyruvate. (S)-Lactate + NAD+ <=> Pyruvate + NADH + H+ (R00703, EC 1.1.1.27). Catalysed by L-lactate dehydrogenase: LDHB (121332071), 121341510.
- epsilon-Caprolactone <=> 6-Hydroxyhexanoic acid. epsilon-Caprolactone + H2O <=> 6-Hydroxyhexanoic acid (R03751, EC 3.1.1.17). Catalysed by gluconolactonase: 121345313, 121345314.
- 6-Hydroxyhexanoic acid <=> Adipate semialdehyde. 6-Hydroxyhexanoic acid + NADP+ <=> Adipate semialdehyde + NADPH + H+ (R05231, EC 1.1.1.2). Catalysed by alcohol dehydrogenase (NADP+): AKR1A1.
- 3-Hydroxy-3-(4-methylpent-3-en-1-yl)glutaryl-CoA <=> 7-Methyl-3-oxo-6-octenoyl-CoA. 3-Hydroxy-3-(4-methylpent-3-en-1-yl)glutaryl-CoA <=> 7-Methyl-3-oxo-6-octenoyl-CoA + Acetate (R08090, EC 4.1.3.4). Catalysed by hydroxymethylglutaryl-CoA lyase: HMGCLL1 (121339100), HMGCL (121342774).
- 3-Hydroxy-5-methylhex-4-enoyl-CoA <=> 5-Methyl-3-oxo-4-hexenoyl-CoA. 3-Hydroxy-5-methylhex-4-enoyl-CoA + NAD+ <=> 5-Methyl-3-oxo-4-hexenoyl-CoA + NADH + H+ (R08094, EC 1.1.1.35). Catalysed by 3-hydroxyacyl-CoA dehydrogenase: HADH.
- O-Phospho-L-serine <=> 3-Phosphonooxypyruvate. O-Phospho-L-serine + 2-Oxoglutarate <=> 3-Phosphonooxypyruvate + L-Glutamate (R04173, EC 2.6.1.52). Catalysed by phosphoserine aminotransferase: PSAT1 (121331662).
- Protoanemonin <=> cis-Acetylacrylate. Protoanemonin + H2O <=> cis-Acetylacrylate (R05510, EC 3.1.1.45). Catalysed by carboxymethylenebutenolidase: 121339745, CMBL (121339753).
- cis-4-Carboxymethylenebut-2-en-4-olide <=> 2-Maleylacetate. cis-4-Carboxymethylenebut-2-en-4-olide + H2O <=> 2-Maleylacetate (R03893, EC 3.1.1.45). Catalysed by carboxymethylenebutenolidase: 121339745, CMBL.
- Chloroacetaldehyde <=> Chloroacetic acid. Chloroacetaldehyde + NAD+ + H2O <=> Chloroacetic acid + NADH + H+ (R05286, EC 1.2.1.3). Catalysed by aldehyde dehydrogenase (NAD+): ALDH2, 121345795.
- trans-3-Chloro-2-propene-1-ol <=> trans-3-Chloroallyl aldehyde. trans-3-Chloro-2-propene-1-ol + NAD+ <=> trans-3-Chloroallyl aldehyde + NADH + H+ (R05233, EC 1.1.1.1). Catalysed by S-(hydroxymethyl)glutathione dehydrogenase / alcohol dehydrogenase: 121346571.
- trans-3-Chloroallyl aldehyde <=> trans-3-Chloroacrylic acid. trans-3-Chloroallyl aldehyde + H2O <=> trans-3-Chloroacrylic acid + 2 H+ (R05237, EC 1.2.1.3). Catalysed by aldehyde dehydrogenase (NAD+): ALDH2, 121345795.
- cis-3-Chloro-2-propene-1-ol <=> cis-3-Chloroallyl aldehyde. cis-3-Chloro-2-propene-1-ol + NAD+ <=> cis-3-Chloroallyl aldehyde + NADH + H+ (R05234, EC 1.1.1.1). Catalysed by S-(hydroxymethyl)glutathione dehydrogenase / alcohol dehydrogenase: 121346571.
- cis-3-Chloroallyl aldehyde <=> cis-3-Chloroacrylic acid. cis-3-Chloroallyl aldehyde + H2O <=> cis-3-Chloroacrylic acid + 2 H+ (R05238, EC 1.2.1.3). Catalysed by aldehyde dehydrogenase (NAD+): ALDH2, 121345795.
- Phenylacetaldehyde <=> Phenylacetic acid. Phenylacetaldehyde + NAD+ + H2O <=> Phenylacetic acid + NADH + H+ (R02536, EC 1.2.1.5). Catalysed by aldehyde dehydrogenase (NAD(P)+): 121336790, 121336791.
- Phenylacetaldehyde <=> Phenylacetic acid. Phenylacetaldehyde + NADP+ + H2O <=> Phenylacetic acid + NADPH + H+ (R02537, EC 1.2.1.5). Catalysed by aldehyde dehydrogenase (NAD(P)+): 121336790, 121336791.
- cis-2-Chloro-4-carboxymethylenebut-2-en-1,4-olide <=> 2-Chloromaleylacetate. cis-2-Chloro-4-carboxymethylenebut-2-en-1,4-olide + H2O <=> 2-Chloromaleylacetate (R05511, EC 3.1.1.45). Catalysed by carboxymethylenebutenolidase: 121339745, CMBL.
- trans-4-Carboxymethylenebut-2-en-4-olide <=> 2-Maleylacetate. trans-4-Carboxymethylenebut-2-en-4-olide + H2O <=> 2-Maleylacetate (R06838, EC 3.1.1.45). Catalysed by carboxymethylenebutenolidase: 121339745, CMBL.
- 2,5-Dichloro-carboxymethylenebut-2-en-4-olide <=> 2,5-Dichloro-4-oxohex-2-enedioate. 2,5-Dichloro-carboxymethylenebut-2-en-4-olide + H2O <=> 2,5-Dichloro-4-oxohex-2-enedioate (R06835, EC 3.1.1.45). Catalysed by carboxymethylenebutenolidase: 121339745, CMBL.
- 1-Hydroxymethylnaphthalene <=> 1-Naphthaldehyde. 1-Hydroxymethylnaphthalene + NAD+ <=> 1-Naphthaldehyde + NADH + H+ (R06917, EC 1.1.1.1). Catalysed by S-(hydroxymethyl)glutathione dehydrogenase / alcohol dehydrogenase: 121346571.
- (2-Naphthyl)methanol <=> 2-Naphthaldehyde. (2-Naphthyl)methanol + NAD+ <=> 2-Naphthaldehyde + NADH + H+ (R06927, EC 1.1.1.1). Catalysed by S-(hydroxymethyl)glutathione dehydrogenase / alcohol dehydrogenase: 121346571.
- 2,4-Diamino-6-nitrotoluene <=> 4-Acetamido-2-amino-6-nitrotoluene. 2,4-Diamino-6-nitrotoluene + Acetyl-CoA <=> 4-Acetamido-2-amino-6-nitrotoluene + CoA (R08036, EC 2.3.1.5). Catalysed by arylamine N-acetyltransferase: 121334052, 121334053, 121334054.
- Citronellyl-CoA <=> Geranoyl-CoA. Citronellyl-CoA + Acceptor <=> Geranoyl-CoA + Reduced acceptor (R08089, EC 1.3.99.-). Catalysed by citronellyl-CoA dehydrogenase: 121337988.
- 5-Fluoromuconolactone <=> 2-Maleylacetate. 5-Fluoromuconolactone + H2O <=> 2-Maleylacetate + Hydrofluoric acid (R08120, EC 3.1.1.45). Catalysed by carboxymethylenebutenolidase: 121339745, CMBL.
- 4-Fluoromuconolactone <=> 2-Maleylacetate. 4-Fluoromuconolactone + H2O <=> 2-Maleylacetate + Hydrofluoric acid (R08121, EC 3.1.1.45). Catalysed by carboxymethylenebutenolidase: 121339745, CMBL.
- 2,3,5-Trichlorodienelactone <=> 2,3,5-Trichloromaleylacetate. 2,3,5-Trichlorodienelactone + H2O <=> 2,3,5-Trichloromaleylacetate (R09136, EC 3.1.1.45). Catalysed by carboxymethylenebutenolidase: 121339745, CMBL.
- 3-Chloro-2-methyldienelactone <=> 3-Chloro-2-methylmaleylacetate. 3-Chloro-2-methyldienelactone + H2O <=> 3-Chloro-2-methylmaleylacetate (R09220, EC 3.1.1.45). Catalysed by carboxymethylenebutenolidase: 121339745, CMBL.
- 2-Chloro-5-methyl-cis-dienelactone <=> 2-Chloro-5-methylmaleylacetate. 2-Chloro-5-methyl-cis-dienelactone + H2O <=> 2-Chloro-5-methylmaleylacetate (R09222, EC 3.1.1.45). Catalysed by carboxymethylenebutenolidase: 121339745, CMBL.

## Other genes on the map
- AMACR (121343991): alpha-methylacyl-CoA racemase [K01796; EC 5.1.99.4]
- PDHX (121344838): dihydrolipoamide dehydrogenase-binding protein of pyruvate dehydrogenase complex [K13997]

This pathway is Microbial metabolism in diverse environments - Onychostruthus taczanowskii (white-rumped snowfinch).
KEGG pathway otc01120
Class: Pathway map

## Modules complete in this genome
- Pentose phosphate pathway (Pentose phosphate cycle) (M00004)
- Pentose phosphate pathway, oxidative phase, glucose-6P => ribulose-5P (M00006)
- Pentose phosphate pathway, non-oxidative phase, fructose-6P => ribose-5P (M00007)
